Pathway: Fatty acid metabolism - Acetobacter pasteurianus IFO 3283-12
KEGG pathway apg01212
Organism: Acetobacter pasteurianus IFO 3283-12 (Prokaryotes > Bacteria > Alphaproteobacteria > Acetobacter)
Projected from a reference pathway through KEGG orthologs, so not all of it need apply to this organism.
Only part of this genome's gene assignments is listed here.
Class: Pathway map

[Fatty acid biosynthesis, elongation (module M00083, complete in this genome)]
Step 1: Acetyl-[acyl-carrier protein] + Malonyl-[acyl-carrier protein] => Acetoacetyl-[acp]. Acetyl-[acyl-carrier protein] + Malonyl-[acyl-carrier protein] <=> Acetoacetyl-[acp] + CO2 + Acyl-carrier protein (R04355, EC 2.3.1.179). Catalysed by 3-oxoacyl-[acyl-carrier-protein] synthase II: APA12_11730.
Step 2: Acetoacetyl-[acp] => (3R)-3-Hydroxybutanoyl-[acyl-carrier protein]. (3R)-3-Hydroxybutanoyl-[acyl-carrier protein] + NADP+ <=> Acetoacetyl-[acp] + NADPH + H+ (R04533, EC 1.1.1.100). Catalysed by 3-oxoacyl-[acyl-carrier protein] reductase: APA12_03300, APA12_05720, APA12_11750, APA12_22030, APA12_41590.
Step 3: (3R)-3-Hydroxybutanoyl-[acyl-carrier protein] => But-2-enoyl-[acyl-carrier protein]. (3R)-3-Hydroxybutanoyl-[acyl-carrier protein] <=> But-2-enoyl-[acyl-carrier protein] + H2O (R04428, EC 4.2.1.59). Catalysed by 3-hydroxyacyl-[acyl-carrier-protein] dehydratase: fabZ (APA12_06590).
Step 4: But-2-enoyl-[acyl-carrier protein] => Butyryl-[acp]. Butyryl-[acp] + NAD+ <=> But-2-enoyl-[acyl-carrier protein] + NADH + H+ (R04429, EC 1.3.1.9). Catalysed by enoyl-[acyl-carrier protein] reductase I: APA12_11520; enoyl-[acyl-carrier protein] reductase II: APA12_11280. Alternatively: Butyryl-[acp] + NADP+ <=> But-2-enoyl-[acyl-carrier protein] + NADPH + H+ (R04430, EC 1.3.1.10). Catalysed by enoyl-[acyl-carrier protein] reductase I: APA12_11520.
Step 5: Butyryl-[acp] + Malonyl-[acyl-carrier protein] => 3-Oxohexanoyl-[acp]. Butyryl-[acp] + Malonyl-[acyl-carrier protein] <=> 3-Oxohexanoyl-[acp] + CO2 + Acyl-carrier protein (R04952, EC 2.3.1.179). Catalysed by 3-oxoacyl-[acyl-carrier-protein] synthase II: APA12_11730.
Step 6: 3-Oxohexanoyl-[acp] => (3R)-3-Hydroxyhexanoyl-[acyl-carrier protein]. (3R)-3-Hydroxyhexanoyl-[acyl-carrier protein] + NADP+ <=> 3-Oxohexanoyl-[acp] + NADPH + H+ (R04953, EC 1.1.1.100). Catalysed by 3-oxoacyl-[acyl-carrier protein] reductase: APA12_03300, APA12_05720, APA12_11750, APA12_22030, APA12_41590.
Step 7: (3R)-3-Hydroxyhexanoyl-[acyl-carrier protein] => trans-Hex-2-enoyl-[acp]. (3R)-3-Hydroxyhexanoyl-[acyl-carrier protein] <=> trans-Hex-2-enoyl-[acp] + H2O (R04954, EC 4.2.1.59). Catalysed by 3-hydroxyacyl-[acyl-carrier-protein] dehydratase: fabZ.
Step 8: trans-Hex-2-enoyl-[acp] => Hexanoyl-[acp]. Hexanoyl-[acp] + NAD+ <=> trans-Hex-2-enoyl-[acp] + NADH + H+ (R04955, EC 1.3.1.9). Catalysed by enoyl-[acyl-carrier protein] reductase I: APA12_11520; enoyl-[acyl-carrier protein] reductase II: APA12_11280. Alternatively: Hexanoyl-[acp] + NADP+ <=> trans-Hex-2-enoyl-[acp] + NADPH + H+ (R04956, EC 1.3.1.10). Catalysed by enoyl-[acyl-carrier protein] reductase I: APA12_11520.
Step 9: Hexanoyl-[acp] + Malonyl-[acyl-carrier protein] => 3-Oxooctanoyl-[acp]. Hexanoyl-[acp] + Malonyl-[acyl-carrier protein] <=> 3-Oxooctanoyl-[acp] + CO2 + Acyl-carrier protein (R04957, EC 2.3.1.179). Catalysed by 3-oxoacyl-[acyl-carrier-protein] synthase II: APA12_11730.
Step 10: 3-Oxooctanoyl-[acp] => (3R)-3-Hydroxyoctanoyl-[acyl-carrier protein]. (3R)-3-Hydroxyoctanoyl-[acyl-carrier protein] + NADP+ <=> 3-Oxooctanoyl-[acp] + NADPH + H+ (R04536, EC 1.1.1.100). Catalysed by 3-oxoacyl-[acyl-carrier protein] reductase: APA12_03300, APA12_05720, APA12_11750, APA12_22030, APA12_41590.
Step 11: (3R)-3-Hydroxyoctanoyl-[acyl-carrier protein] => trans-Oct-2-enoyl-[acp]. (3R)-3-Hydroxyoctanoyl-[acyl-carrier protein] <=> trans-Oct-2-enoyl-[acp] + H2O (R04537, EC 4.2.1.59). Catalysed by 3-hydroxyacyl-[acyl-carrier-protein] dehydratase: fabZ.
Step 12: trans-Oct-2-enoyl-[acp] => Octanoyl-[acp]. Octanoyl-[acp] + NAD+ <=> trans-Oct-2-enoyl-[acp] + NADH + H+ (R04958, EC 1.3.1.9). Catalysed by enoyl-[acyl-carrier protein] reductase I: APA12_11520; enoyl-[acyl-carrier protein] reductase II: APA12_11280. Alternatively: Octanoyl-[acp] + NADP+ <=> trans-Oct-2-enoyl-[acp] + NADPH + H+ (R04959, EC 1.3.1.10). Catalysed by enoyl-[acyl-carrier protein] reductase I: APA12_11520.
Step 13: Octanoyl-[acp] + Malonyl-[acyl-carrier protein] => 3-Oxodecanoyl-[acp]. Octanoyl-[acp] + Malonyl-[acyl-carrier protein] <=> 3-Oxodecanoyl-[acp] + CO2 + Acyl-carrier protein (R04960, EC 2.3.1.179). Catalysed by 3-oxoacyl-[acyl-carrier-protein] synthase II: APA12_11730.
Step 14: 3-Oxodecanoyl-[acp] => (3R)-3-Hydroxydecanoyl-[acyl-carrier protein]. (3R)-3-Hydroxydecanoyl-[acyl-carrier protein] + NADP+ <=> 3-Oxodecanoyl-[acp] + NADPH (R04534, EC 1.1.1.100). Catalysed by 3-oxoacyl-[acyl-carrier protein] reductase: APA12_03300, APA12_05720, APA12_11750, APA12_22030, APA12_41590.
Step 15: (3R)-3-Hydroxydecanoyl-[acyl-carrier protein] => trans-Dec-2-enoyl-[acp]. (3R)-3-Hydroxydecanoyl-[acyl-carrier protein] <=> trans-Dec-2-enoyl-[acp] + H2O (R04535, EC 4.2.1.59). Catalysed by 3-hydroxyacyl-[acyl-carrier-protein] dehydratase: fabZ.
Step 16: trans-Dec-2-enoyl-[acp] => Decanoyl-[acp]. Decanoyl-[acp] + NAD+ <=> trans-Dec-2-enoyl-[acp] + NADH + H+ (R04961, EC 1.3.1.9). Catalysed by enoyl-[acyl-carrier protein] reductase I: APA12_11520; enoyl-[acyl-carrier protein] reductase II: APA12_11280. Alternatively: Decanoyl-[acp] + NADP+ <=> trans-Dec-2-enoyl-[acp] + NADPH + H+ (R04962, EC 1.3.1.10). Catalysed by enoyl-[acyl-carrier protein] reductase I: APA12_11520.
Step 17: Decanoyl-[acp] + Malonyl-[acyl-carrier protein] => 3-Oxododecanoyl-[acp]. Decanoyl-[acp] + Malonyl-[acyl-carrier protein] <=> 3-Oxododecanoyl-[acp] + CO2 + Acyl-carrier protein (R04963, EC 2.3.1.179). Catalysed by 3-oxoacyl-[acyl-carrier-protein] synthase II: APA12_11730.
Step 18: 3-Oxododecanoyl-[acp] => (3R)-3-Hydroxydodecanoyl-[acyl-carrier protein]. (3R)-3-Hydroxydodecanoyl-[acyl-carrier protein] + NADP+ <=> 3-Oxododecanoyl-[acp] + NADPH + H+ (R04964, EC 1.1.1.100). Catalysed by 3-oxoacyl-[acyl-carrier protein] reductase: APA12_03300, APA12_05720, APA12_11750, APA12_22030, APA12_41590.
Step 19: (3R)-3-Hydroxydodecanoyl-[acyl-carrier protein] => trans-Dodec-2-enoyl-[acp]. (3R)-3-Hydroxydodecanoyl-[acyl-carrier protein] <=> trans-Dodec-2-enoyl-[acp] + H2O (R04965, EC 4.2.1.59). Catalysed by 3-hydroxyacyl-[acyl-carrier-protein] dehydratase: fabZ.
Step 20: trans-Dodec-2-enoyl-[acp] => Dodecanoyl-[acyl-carrier protein]. Dodecanoyl-[acyl-carrier protein] + NAD+ <=> trans-Dodec-2-enoyl-[acp] + NADH + H+ (R04724, EC 1.3.1.9). Catalysed by enoyl-[acyl-carrier protein] reductase I: APA12_11520; enoyl-[acyl-carrier protein] reductase II: APA12_11280. Alternatively: Dodecanoyl-[acyl-carrier protein] + NADP+ <=> trans-Dodec-2-enoyl-[acp] + NADPH + H+ (R04725, EC 1.3.1.10). Catalysed by enoyl-[acyl-carrier protein] reductase I: APA12_11520.
Step 21: Dodecanoyl-[acyl-carrier protein] + Malonyl-[acyl-carrier protein] => 3-Oxotetradecanoyl-[acp]. Dodecanoyl-[acyl-carrier protein] + Malonyl-[acyl-carrier protein] <=> 3-Oxotetradecanoyl-[acp] + CO2 + Acyl-carrier protein (R04726, EC 2.3.1.179). Catalysed by 3-oxoacyl-[acyl-carrier-protein] synthase II: APA12_11730.
Step 22: 3-Oxotetradecanoyl-[acp] => (3R)-3-Hydroxytetradecanoyl-[acyl-carrier protein]. (3R)-3-Hydroxytetradecanoyl-[acyl-carrier protein] + NADP+ <=> 3-Oxotetradecanoyl-[acp] + NADPH + H+ (R04566, EC 1.1.1.100). Catalysed by 3-oxoacyl-[acyl-carrier protein] reductase: APA12_03300, APA12_05720, APA12_11750, APA12_22030, APA12_41590.
Step 23: (3R)-3-Hydroxytetradecanoyl-[acyl-carrier protein] => trans-Tetradec-2-enoyl-[acp]. (3R)-3-Hydroxytetradecanoyl-[acyl-carrier protein] <=> trans-Tetradec-2-enoyl-[acp] + H2O (R04568, EC 4.2.1.59). Catalysed by 3-hydroxyacyl-[acyl-carrier-protein] dehydratase: fabZ.
Step 24: trans-Tetradec-2-enoyl-[acp] => Tetradecanoyl-[acp]. Tetradecanoyl-[acp] + NAD+ <=> trans-Tetradec-2-enoyl-[acp] + NADH + H+ (R04966, EC 1.3.1.9). Catalysed by enoyl-[acyl-carrier protein] reductase I: APA12_11520; enoyl-[acyl-carrier protein] reductase II: APA12_11280. Alternatively: Tetradecanoyl-[acp] + NADP+ <=> trans-Tetradec-2-enoyl-[acp] + NADPH + H+ (R04967, EC 1.3.1.10). Catalysed by enoyl-[acyl-carrier protein] reductase I: APA12_11520.
Step 25: Tetradecanoyl-[acp] + Malonyl-[acyl-carrier protein] => 3-Oxohexadecanoyl-[acp]. Tetradecanoyl-[acp] + Malonyl-[acyl-carrier protein] <=> 3-Oxohexadecanoyl-[acp] + CO2 + Acyl-carrier protein (R04968, EC 2.3.1.179). Catalysed by 3-oxoacyl-[acyl-carrier-protein] synthase II: APA12_11730.
Step 26: 3-Oxohexadecanoyl-[acp] => (3R)-3-Hydroxypalmitoyl-[acyl-carrier protein]. (3R)-3-Hydroxypalmitoyl-[acyl-carrier protein] + NADP+ <=> 3-Oxohexadecanoyl-[acp] + NADPH + H+ (R04543, EC 1.1.1.100). Catalysed by 3-oxoacyl-[acyl-carrier protein] reductase: APA12_03300, APA12_05720, APA12_11750, APA12_22030, APA12_41590.
Step 27: (3R)-3-Hydroxypalmitoyl-[acyl-carrier protein] => trans-Hexadec-2-enoyl-[acp]. (3R)-3-Hydroxypalmitoyl-[acyl-carrier protein] <=> trans-Hexadec-2-enoyl-[acp] + H2O (R04544, EC 4.2.1.59). Catalysed by 3-hydroxyacyl-[acyl-carrier-protein] dehydratase: fabZ.
Step 28: trans-Hexadec-2-enoyl-[acp] => Hexadecanoyl-[acp]. Hexadecanoyl-[acp] + NAD+ <=> trans-Hexadec-2-enoyl-[acp] + NADH + H+ (R04969, EC 1.3.1.9). Catalysed by enoyl-[acyl-carrier protein] reductase I: APA12_11520; enoyl-[acyl-carrier protein] reductase II: APA12_11280. Alternatively: Hexadecanoyl-[acp] + NADP+ <=> trans-Hexadec-2-enoyl-[acp] + NADPH + H+ (R04970, EC 1.3.1.10). Catalysed by enoyl-[acyl-carrier protein] reductase I: APA12_11520.

[Fatty acid biosynthesis, initiation (module M00082, complete in this genome)]
Step 1: Acetyl-CoA => Malonyl-CoA. ATP + Acetyl-CoA + HCO3- <=> ADP + Orthophosphate + Malonyl-CoA (R00742, EC 6.4.1.2). Catalysed by acetyl-CoA carboxylase, biotin carboxylase subunit: APA12_20730, APA12_25210; acetyl-CoA carboxylase carboxyl transferase subunit alpha: APA12_07900; acetyl-CoA carboxylase carboxyl transferase subunit beta: APA12_26080; acetyl-CoA carboxylase biotin carboxyl carrier protein: APA12_20740, APA12_25200.
Step 2: Malonyl-CoA => Malonyl-[acyl-carrier protein]. Malonyl-CoA + Acyl-carrier protein <=> CoA + Malonyl-[acyl-carrier protein] (R01626, EC 2.3.1.39). Catalysed by [acyl-carrier-protein] S-malonyltransferase: APA12_11760.
Step 3: From the substrate of step 1: Acetyl-CoA => Acetyl-[acyl-carrier protein]. Reaction R01624.
Step 4: Acetyl-[acyl-carrier protein] + Malonyl-[acyl-carrier protein] => Acetoacetyl-[acp]. Reaction R04355 (APA12_11730), as in step 1 of module M00083.
Alternative to steps 3-4: Acetyl-CoA + Malonyl-[acyl-carrier protein] => Acetoacetyl-[acp]. Acetyl-CoA + Malonyl-[acyl-carrier protein] <=> Acetoacetyl-[acp] + CoA + CO2 (R10707, EC 2.3.1.180). Catalysed by 3-oxoacyl-[acyl-carrier-protein] synthase III: APA12_17000.

[Further reactions]
Hexadecanoyl-[acp] => 3-Oxostearoyl-[acp]. Hexadecanoyl-[acp] + Malonyl-[acyl-carrier protein] <=> 3-Oxostearoyl-[acp] + Acyl-carrier protein + CO2 (R07762, EC 2.3.1.179). Catalysed by 3-oxoacyl-[acyl-carrier-protein] synthase II: APA12_11730.
3-Oxostearoyl-[acp] => (3R)-3-Hydroxyoctadecanoyl-[acyl-carrier protein]. 3-Oxostearoyl-[acp] + NADPH + H+ <=> (3R)-3-Hydroxyoctadecanoyl-[acyl-carrier protein] + NADP+ (R07763, EC 1.1.1.100). Catalysed by 3-oxoacyl-[acyl-carrier protein] reductase: APA12_03300, APA12_05720, APA12_11750, APA12_22030, APA12_41590.
(3R)-3-Hydroxyoctadecanoyl-[acyl-carrier protein] => (2E)-Octadecenoyl-[acp]. (3R)-3-Hydroxyoctadecanoyl-[acyl-carrier protein] <=> (2E)-Octadecenoyl-[acp] + H2O (R07764, EC 2.3.1.-, 4.2.1.-). Catalysed by 3-hydroxyacyl-[acyl-carrier-protein] dehydratase: fabZ.
(2E)-Octadecenoyl-[acp] => Octadecanoyl-[acyl-carrier protein]. (2E)-Octadecenoyl-[acp] + NADH + H+ <=> Octadecanoyl-[acyl-carrier protein] + NAD+ (R07765, EC 1.3.1.9). Catalysed by enoyl-[acyl-carrier protein] reductase I: APA12_11520; enoyl-[acyl-carrier protein] reductase II: APA12_11280.

[Modules complete in this genome]
Fatty acid biosynthesis, initiation (M00082)
Fatty acid biosynthesis, elongation (M00083)
